One subsystem of AGORA2 Aggregatibacter aphrophilus W10433, a genome-scale metabolic model of Aggregatibacter aphrophilus W10433, version 2.01: 10 reactions and 4 genes.

1. Cobinamide adenyltransferase, EC 2.5.1.17
   ATP + Cobinamide + H+ <=> Adenosyl cobinamide + triphosphate(5-)  (cytosol)

2. Adenosyl cobinamide kinase, EC 2.7.1.156
   Adenosyl cobinamide + ATP => Adenosyl cobinamide phosphate + ADP + H+  (cytosol)

3. Adenosyl cobinamide phosphate guanyltransferase, EC 2.7.1.156
   Adenosyl cobinamide phosphate + GTP + H+ => Adenosine-GDP-cobinamide + Diphosphate  (cytosol)

4. Adenosylcobalamin 5-phosphate synthase, EC 3.1.3.73
   Adenosine-GDP-cobinamide + N1-(alpha-D-ribosyl)-5,6-dimethylbenzimidazole => Adenosylcobalamin + GMP + H+  (cytosol)

5. Oxygen Independent coproporphyrinogen-III oxidase, EC 1.3.99.22
   2 S-Adenosyl-L-methionine + Coproporphyrinogen III => 2 CO2 + 2 5-Deoxyadenosine + 2 L-methionine + Protoporphyrinogen IX  (cytosol)
   Genes: Aggregatibacter_aphrophilus_W10433__.RAST.CDS.1004

6. protoporphyrinogen oxidase (anaerobic), EC 1.3.3.4
   3 Fumarate + Protoporphyrinogen IX => Protoporphyrin + 3 Succinate  (cytosol)
   Genes: Aggregatibacter_aphrophilus_W10433__.RAST.CDS.296

7. alpha-ribazole 5-phosphate phosphatase, EC 3.1.3.-
   N1-(5-Phospho-alpha-D-ribosyl)-5,6-dimethylbenzimidazole + H2O => phosphate + N1-(alpha-D-ribosyl)-5,6-dimethylbenzimidazole  (cytosol)

8. sirohydrochlorin ferrochelatase, EC 2.1.1.107, 1.3.1.76, 4.99.1.4
   Fe2+ + sirohydrochlorin => 3 H+ + Siroheme  (cytosol)
   Genes: Aggregatibacter_aphrophilus_W10433__.RAST.CDS.1242

9. S adenosyl L methionine uroporphyrinogen III C methyltransferase
   S-Adenosyl-L-methionine + Uroporphyrinogen III <=> S-Adenosyl-L-homocysteine + H+ + Precorrin 1  (cytosol)
   Genes: Aggregatibacter_aphrophilus_W10433__.RAST.CDS.1242 or Aggregatibacter_aphrophilus_W10433__.RAST.CDS.145

10. S adenosyl L methionine precorrin 1 C methyltransferase
   S-Adenosyl-L-methionine + Precorrin 1 <=> S-Adenosyl-L-homocysteine + dihydrosirohydrochlorin  (cytosol)
   Genes: Aggregatibacter_aphrophilus_W10433__.RAST.CDS.145 or Aggregatibacter_aphrophilus_W10433__.RAST.CDS.1242

Genes: Aggregatibacter_aphrophilus_W10433__.RAST.CDS.1004, Aggregatibacter_aphrophilus_W10433__.RAST.CDS.145, Aggregatibacter_aphrophilus_W10433__.RAST.CDS.1242, Aggregatibacter_aphrophilus_W10433__.RAST.CDS.296

Subsystem: Vitamin B12 metabolism